Glutamate metabolism in Escherichia coli KTE136
Subsystem of AGORA2 Escherichia coli KTE136, a genome-scale metabolic model of Escherichia coli KTE136, version 2.01. It holds 13 reactions and 25 genes.

reaction | equation | compartment | EC | gene rule | PMID
D-Glutamate hydro-lyase (cyclizing) | D-Glutamate <=> 5-Oxo-D-proline + H2O | cytosol | - | A1YO_RS07420 | -
glutamate racemase | D-Glutamate <=> L-glutamate | cytosol | 5.1.1.3 | 1182719.3.4506.peg | -
4-aminobutyrate transaminase | 4-Aminobutanoate + 2-Oxoglutarate <=> L-glutamate + Succinic semialdehyde | cytosol | 2.6.1.19 | A1YO_RS07195 or A1YO_RS13295 | -
L-Alanine Transaminase | 2-Oxoglutarate + L-alanine <=> L-glutamate + Pyruvate | cytosol | 2.6.1.2 | 1182719.3.2704.peg | -
ATP:L-glutamate 1-phosphotransferase | ATP + L-glutamate + H+ <=> ADP + L-Glutamyl 1-phosphate | cytosol | - | A1YO_RS05900 or WP_000111269.1 | -
Glutamine Synthetase | ATP + L-glutamate + Ammonium => ADP + L-glutamine + H+ + phosphate | cytosol | 6.3.1.2 | 1182719.3.4359_18.peg | -
glutaminase | L-glutamine + H2O => L-glutamate + Ammonium | cytosol | 1.4.1.13, 1.4.7.1, 3.5.1.2, 3.5.1.38, 4.3.3.6, 6.3.4.2, 6.3.5.2, 6.3.5.4, 6.3.5.5 | 1182719.3.1949.peg or 1182719.3.920.peg | -
Glutamate Decarboxylase | L-glutamate + H+ => 4-Aminobutanoate + CO2 | cytosol | 4.1.1.15 | (A1YO_RS12535 or A1YO_RS02945) or (A1YO_RS05665 or WP_001295380.1 or WP_000978647.1) | -
glutamate dehydrogenase (NADP) | L-glutamate + H2O + NADP+ <=> 2-Oxoglutarate + H+ + NADPH + Ammonium | cytosol | 1.4.1.4 | 1182719.3.2163_8.peg | -
L-Glutamate:NADP+ oxidoreductase (transaminating) | 2 L-glutamate + NADP+ <=> 2-Oxoglutarate + L-glutamine + H+ + NADPH | cytosol | 1.4.1.13 | (A1YO_RS04340 or A1YO_RS07360) and A1YO_RS04345 | -
glutamate synthase (NADH2) | 2-Oxoglutarate + L-glutamine + H+ + NADH => 2 L-glutamate + NAD+ | cytosol | 1.4.1.13 | 1182719.3.2857_2.peg or 1182719.3.3005_2.peg or 1182719.3.3275_2.peg or 1182719.3.3651_1.peg or 1182719.3.3652_2.peg | -
1-pyrroline-5-carboxylate dehydrogenase | 1-Pyrroline-5-carboxylate + 2 H2O + NAD+ => L-glutamate + H+ + NADH | cytosol | 1.5.1.12 | A1YO_RS14575 | -
1-pyrroline-5-carboxylate dehydrogenase | L-Glutamate 5-semialdehyde + H2O + NAD+ => L-glutamate + 2 H+ + NADH | cytosol | 1.5.1.12 | A1YO_RS14575 | -

Genes: A1YO_RS07195, A1YO_RS13295, 1182719.3.2704.peg, A1YO_RS05900, WP_000111269.1, 1182719.3.4359_18.peg, A1YO_RS12535, A1YO_RS02945, A1YO_RS05665, WP_001295380.1, WP_000978647.1, 1182719.3.2163_8.peg, A1YO_RS07420, 1182719.3.1949.peg, 1182719.3.920.peg, A1YO_RS04340, A1YO_RS07360, A1YO_RS04345, 1182719.3.4506.peg, 1182719.3.2857_2.peg, 1182719.3.3005_2.peg, 1182719.3.3275_2.peg, 1182719.3.3651_1.peg, 1182719.3.3652_2.peg, A1YO_RS14575